A KEGG organism pathway
Organism: Ligilactobacillus salivarius JCM1046 (Prokaryotes > Bacteria > Bacilli > Ligilactobacillus)
Projected from a reference pathway through KEGG orthologs, so not all of it need apply to this organism.

Reactions
* Xylitol <=> D-Xylulose. Xylitol + NAD+ <=> D-Xylulose + NADH + H+ (R01896, EC 1.1.1.14). Catalysed by L-iditol 2-dehydrogenase: LSJ_2203c, LSJ_2204c.
* D-Glucose 1-phosphate => UDP-glucose. UTP + D-Glucose 1-phosphate <=> Diphosphate + UDP-glucose (R00289, EC 2.7.7.9). Catalysed by UTP--glucose-1-phosphate uridylyltransferase: galU (LSJ_1254c).
* L-Xylulose <=> L-Xylulose 1-phosphate. ATP + L-Xylulose <=> ADP + L-Xylulose 1-phosphate (R01902, EC 2.7.1.5). Catalysed by rhamnulokinase: LSJ_2039.
* L-Xylulose 1-phosphate <=> Glycerone phosphate + Glycolaldehyde (R01785, EC 4.1.2.19). Catalysed by rhamnulose-1-phosphate aldolase: LSJ_2042.
* D-Ribulose 5-phosphate <=> D-Xylulose 5-phosphate (R01529, EC 5.1.3.1). Catalysed by ribulose-phosphate 3-epimerase: LSJ_2118.

This pathway is Pentose and glucuronate interconversions - Ligilactobacillus salivarius JCM1046.
KEGG pathway lsj00040
Class: Metabolism > Carbohydrate metabolism
